Cardiolipin Biosynthesis CL(i-12:0/a-13:0/i-22:0/a-17:0)[rac] (SMP0542330)

Organism: Bos taurus
Category: Metabolite Pathway / Metabolic
Propagated by homology from SMP0357398

Description
Cardiolipin (CL) is an important component of the inner mitochondrial membrane where it constitutes about 20% of the total lipid composition. It is essential for the optimal function of numerous enzymes that are involved in mitochondrial energy metabolism (Wikipedia). Cardiolipin biosynthesis occurs mainly in the mitochondria, but there also exists an alternative synthesis route for CDP-diacylglycerol that takes place in the endoplasmic reticulum. This second route may supplement this pathway. All membrane-localized enzymes are coloured dark green in the image. First, dihydroxyacetone phosphate (or glycerone phosphate) from glycolysis is used by the cytosolic enzyme glycerol-3-phosphate dehydrogenase [NAD(+)] to synthesize sn-glycerol 3-phosphate. Second, the mitochondrial outer membrane enzyme glycerol-3-phosphate acyltransferase esterifies an acyl-group to the sn-1 position of sn-glycerol 3-phosphate to form 1-acyl-sn-glycerol 3-phosphate (lysophosphatidic acid or LPA). Third, the enzyme 1-acyl-sn-glycerol-3-phosphate acyltransferase converts LPA into phosphatidic acid (PA or 1,2-diacyl-sn-glycerol 3-phosphate) by esterifying an acyl-group to the sn-2 position of the glycerol backbone. PA is then transferred to the inner mitochondrial membrane to continue cardiolipin synthesis. Fourth, magnesium-dependent phosphatidate cytidylyltransferase catalyzes the conversion of PA into CDP-diacylglycerol. Fifth, CDP-diacylglycerol--glycerol-3-phosphate 3-phosphatidyltransferase synthesizes phosphatidylglycerophosphate (PGP). Sixth, phosphatidylglycerophosphatase and protein-tyrosine phosphatase dephosphorylates PGP to form phosphatidylglycerol (PG). Last, cardiolipin synthase catalyzes the synthesis of cardiolipin by transferring a phosphatidyl group from a second CDP-diacylglycerol to PG. It requires a divalent metal cation cofactor.

Reactions among these elements
1. Dihydroxyacetone phosphate + NADH => Glycerol 3-phosphate + NAD; catalysed by Glycerol-3-phosphate dehydrogenase [NAD(+)], cytoplasmic (GPD1)
2. Isododecanoyl-CoA + Glycerol 3-phosphate => Coenzyme A + LysoPA(i-12:0/0:0); catalysed by Glycerol-3-phosphate acyltransferase
3. LysoPA(i-12:0/0:0) + Anteisotridecanoyl-CoA => PA(i-12:0/a-13:0) + Coenzyme A; catalysed by 1-Acyl-sn-glycerol-3-phosphate acyltransferase epsilon
4. Cytidine triphosphate + PA(i-12:0/a-13:0) => Pyrophosphate + CDP-DG(i-12:0/a-13:0); catalysed by Phosphatidate cytidylyltransferase 2
5. CDP-DG(i-12:0/a-13:0) + Glycerol 3-phosphate => PGP(i-12:0/a-13:0) + Cytidine monophosphate; catalysed by CDP-diacylglycerol--glycerol-3-phosphate 3-phosphatidyltransferase, mitochondrial

Proteins
Glycerol-3-phosphate dehydrogenase [NAD(+)], cytoplasmic (GPD1, Q5EA88); Glycerol-3-phosphate dehydrogenase [NAD(+)], cytoplasmic (GPD1, Q2HJE6); Phosphatidate cytidylyltransferase 2 (CDS2, A0JNC1); CDP-diacylglycerol--glycerol-3-phosphate 3-phosphatidyltransferase, mitochondrial (PGS1, Q2KJ28); Glycerol-3-phosphate acyltransferase; 1-Acyl-sn-glycerol-3-phosphate acyltransferase epsilon; Phosphatidylglycerophosphatase and protein-tyrosine phosphatase 1; Cardiolipin synthase

Genes in the diagram
GPAM, AGPAT4, PTPMT1, CRLS1

Metabolites
Anteisotridecanoyl-CoA; CDP-DG(i-12:0/a-13:0); CDP-DG(i-22:0/a-17:0); Coenzyme A; Cytidine monophosphate; Cytidine triphosphate; Dihydroxyacetone phosphate; Glycerol 3-phosphate; Hydrogen Ion; Isododecanoyl-CoA; LysoPA(i-12:0/0:0); NAD; NADH; PA(i-12:0/a-13:0); PG(16:0/16:0); PGP(i-12:0/a-13:0); Phosphate; Pyrophosphate; Water

References
PMID 16305752, PMID 16276094, PMID 19393038